Biosynthesis of secondary metabolites in an organism or community that the file does not name (part 2 of 3)
Subsystem of matlab_r5 (LabFisUFV/lista-GEM), a genome-scale metabolic model of an organism or community that the file does not name. It holds 374 reactions and 234 genes.
The model file names no subsystems; reactions are grouped by the subsystem or pathway that their identifiers have in BiGG, VMH, KEGG or MetaCyc, so a group may be only a fragment of its pathway.

123. aldehyde dehydrogenase (isobutyl alcohol, NADP) (r_0184), EC 1.1.1.2
   H+ + isobutyraldehyde + NADPH -> isobutanol + NADP(+)  (cytoplasm)
   Genes: ODQ69668.1 or ODQ70217.1 or ODQ70557.1 or ODQ71050.1 or ODQ71243.1 or ODQ72826.1 or ODQ69668.1 or ODQ70217.1 or ODQ70557.1 or ODQ71050.1 or ODQ71243.1 or ODQ72826.1 or ODQ70217.1 or ODQ70557.1 or ODQ71050.1 or ODQ71243.1 or ODQ72826.1 or ODQ69668.1 or ODQ70217.1 or ODQ70557.1 or ODQ71050.1 or ODQ72826.1
   Note: Included by getModelFromHomology

124. tryptophan transaminase (r_1056), EC 2.6.1.39, 2.6.1.57
   2-oxoglutarate + L-tryptophan -> indole-3-pyruvate + L-glutamate  (cytoplasm)
   Genes: ODQ70471.1 or ODQ70511.1
   Note: Included by getModelFromHomology

125. pyruvate decarboxylase (r_0959), EC 4.1.1.-, 4.1.1.1, 4.1.1.43, 4.1.1.74
   H+ + pyruvate -> acetaldehyde + CO2  (cytoplasm)
   Genes: ODQ73413.1
   Note: Included by getModelFromHomology

126. acetaldehyde condensation (r_0095), EC 4.1.1.-, 4.1.1.1, 4.1.1.43, 4.1.1.74
   2 acetaldehyde -> (R)-acetoin  (cytoplasm)
   Genes: ODQ73413.1
   Note: Included by getModelFromHomology

127. pyruvate decarboxylase (acetoin-forming) (r_0960), EC 4.1.1.-, 4.1.1.1, 4.1.1.43, 4.1.1.74
   acetaldehyde + H+ + pyruvate -> (R)-acetoin + CO2  (cytoplasm)
   Genes: ODQ73413.1
   Note: Included by getModelFromHomology

128. alcohol dehydrogenase, (acetaldehyde to ethanol) (r_2115), EC 1.1.1.1
   acetaldehyde + H+ + NADH -> ethanol + NAD  (cytoplasm)
   Genes: ODQ68773.1 or ODQ69736.1 or ODQ69736.1
   Note: Included by getModelFromHomology

129. alcohol dehydrogenase (ethanol to acetaldehyde) (r_0163), EC 1.1.1.1
   ethanol + NAD -> acetaldehyde + H+ + NADH  (cytoplasm)
   Genes: ODQ68773.1 or ODQ69736.1
   Note: Included by getModelFromHomology

130. acetaldehyde dehydrogenase (r_2116), EC 1.2.1.3
   acetaldehyde + H2O + NAD -> acetate + H+ + NADH  (cytoplasm)
   Genes: ODQ69191.1 or ODQ69510.1 or ODQ70419.1 or ODQ71777.1 or ODQ72007.1 or ODQ73381.1 or ODQ75322.1 or ODQ69510.1 or ODQ70419.1 or ODQ72007.1 or ODQ73381.1 or ODQ75322.1 or ODQ69191.1 or ODQ69510.1 or ODQ70419.1 or ODQ72007.1 or ODQ73381.1 or ODQ75322.1 or ODQ70788.1 or ODQ69191.1 or ODQ69510.1 or ODQ70419.1 or ODQ72007.1 or ODQ73381.1 or ODQ75322.1
   Note: Included by getModelFromHomology

131. tyrosine transaminase (r_2119), EC 2.6.1.57, 2.6.1.7
   3-(4-hydroxyphenyl)pyruvate + L-alanine <-> L-tyrosine + pyruvate  (cytoplasm)
   Genes: ODQ70471.1 or ODQ70511.1
   Note: Included by getModelFromHomology

132. chorismate mutase (r_0278), EC 5.4.99.5
   chorismate -> prephenate  (cytoplasm)
   Genes: ODQ76639.1
   Note: Included by getModelFromHomology

133. prephenate dehydratase (r_0938), EC 4.2.1.51
   H+ + prephenate -> CO2 + H2O + keto-phenylpyruvate  (cytoplasm)
   Genes: ODQ72774.1
   Note: Included by getModelFromHomology

134. enolase (r_0366), EC 4.2.1.11
   2-phospho-D-glyceric acid <-> H2O + phosphoenolpyruvate  (cytoplasm)
   Genes: ODQ74427.1
   Note: Included by getModelFromHomology

135. pyruvate kinase (r_0962), EC 2.7.1.40
   ADP + H+ + phosphoenolpyruvate -> ATP + pyruvate  (cytoplasm)
   Genes: ODQ76269.1
   Note: Included by getModelFromHomology

136. arginase (r_0206), EC 3.5.3.1
   H2O + L-arginine -> ornithine + urea  (cytoplasm)
   Genes: ODQ70163.1
   Note: Included by getModelFromHomology

137. ornithine carbamoyltransferase (r_0816), EC 2.1.3.3
   carbamoyl phosphate + ornithine -> H+ + L-citrulline + phosphate  (cytoplasm)
   Genes: ODQ74895.1
   Note: Included by getModelFromHomology

138. argininosuccinate synthase (r_0208), EC 6.3.4.5
   ATP + L-aspartate + L-citrulline <-> (N(omega)-L-arginino)succinic acid + AMP + diphosphate + H+  (cytoplasm)
   Genes: ODQ72463.1
   Note: Included by getModelFromHomology

139. ornithine decarboxylase (r_0817), EC 4.1.1.17
   H+ + ornithine -> CO2 + putrescine  (cytoplasm)
   Genes: ODQ71217.1
   Note: Included by getModelFromHomology

140. histidinol-phosphatase (r_0537), EC 3.1.3.15
   H2O + L-histidinol phosphate -> L-histidinol + phosphate  (cytoplasm)
   Genes: ODQ76663.1
   Note: Included by getModelFromHomology

141. histidinol dehydrogenase (r_0536), EC 1.1.1.23, 3.5.4.19, 3.6.1.31
   H2O + L-histidinol + 2 NAD -> 3 H+ + L-histidine + 2 NADH  (cytoplasm)
   Genes: ODQ72100.1
   Note: Included by getModelFromHomology

142. L-aminoadipate-semialdehyde dehydrogenase (NADPH) (r_0678), EC 1.2.1.31, 1.2.1.95, 2.7.8.7
   ATP + H+ + L-2-aminoadipate + NADPH -> AMP + diphosphate + L-allysine + NADP(+)  (cytoplasm)
   Genes: RHTO_01494 and RHTO_06911
   Note: Identified by MENECO to produce biomass components

143. shikimate kinase (r_0997), EC 1.1.1.25, 2.5.1.19, 2.7.1.71, 4.2.1.10, 4.2.3.4
   ATP + shikimate -> 3-phosphoshikimic acid + ADP + H+  (cytoplasm)
   Genes: ODQ75844.1
   Note: Included by getModelFromHomology

144. transaldolase (r_1048), EC 2.2.1.2
   glyceraldehyde 3-phosphate + sedoheptulose 7-phosphate <-> D-erythrose 4-phosphate + D-fructose 6-phosphate  (cytoplasm)
   Genes: ODQ75171.1
   Note: Included by getModelFromHomology

145. transketolase 2 (r_1050), EC 2.2.1.1
   D-erythrose 4-phosphate + D-xylulose 5-phosphate <-> D-fructose 6-phosphate + glyceraldehyde 3-phosphate  (cytoplasm)
   Genes: ODQ68735.1 or ODQ71803.1 or ODQ73908.1 or ODQ68735.1 or ODQ71803.1 or ODQ73908.1
   Note: Included by getModelFromHomology

146. glucose-6-phosphate isomerase (r_0467), EC 5.3.1.9
   D-glucose 6-phosphate <-> D-fructose 6-phosphate  (cytoplasm)
   Genes: ODQ75626.1
   Note: Included by getModelFromHomology

147. mannose-6-phosphate isomerase (r_0723), EC 5.3.1.8
   D-mannose 6-phosphate <-> D-fructose 6-phosphate  (cytoplasm)
   Genes: ODQ73549.1
   Note: Included by getModelFromHomology

148. phosphofructokinase (r_0886), EC 2.7.1.11
   ATP + D-fructose 6-phosphate -> ADP + D-fructose 1,6-bisphosphate + H+  (cytoplasm)
   Genes: ODQ68926.1
   Note: Included by getModelFromHomology

149. fructose-bisphosphatase (r_0449), EC 3.1.3.11
   D-fructose 1,6-bisphosphate + H2O -> D-fructose 6-phosphate + phosphate  (cytoplasm)
   Genes: ODQ71522.1
   Note: Included by getModelFromHomology

150. glyceraldehyde-3-phosphate dehydrogenase (r_0486), EC 1.2.1.12
   glyceraldehyde 3-phosphate + NAD + phosphate <-> 1,3-bisphospho-D-glycerate + H+ + NADH  (cytoplasm)
   Genes: ODQ75822.1 or ODQ75822.1
   Note: Included by getModelFromHomology

151. phosphoglycerate kinase (r_0892), EC 2.7.2.3
   1,3-bisphospho-D-glycerate + ADP <-> 3-phosphonato-D-glycerate(3-) + ATP  (cytoplasm)
   Genes: ODQ69690.1
   Note: Included by getModelFromHomology

152. phosphoglycerate mutase (r_0893), EC 5.4.2.11
   3-phosphonato-D-glycerate(3-) <-> 2-phospho-D-glyceric acid  (cytoplasm)
   Genes: RHTO_04793 or RHTO_07535 or RHTO_07773
   Note: Identified by MENECO to produce biomass components

153. diphosphoglyceromutase (r_0356), EC 5.4.2.11
   1,3-bisphospho-D-glycerate <-> H+ + 2,3-bisphospho-D-glyceric acid  (cytoplasm)
   Genes: RHTO_07773
   Note: Identified by MENECO to produce biomass components

154. transketolase 1 (r_1049), EC 2.2.1.1
   D-xylulose 5-phosphate + ribose-5-phosphate <-> glyceraldehyde 3-phosphate + sedoheptulose 7-phosphate  (cytoplasm)
   Genes: ODQ68735.1 or ODQ71803.1 or ODQ73908.1 or ODQ68735.1 or ODQ71803.1 or ODQ73908.1
   Note: Included by getModelFromHomology

155. triose-phosphate isomerase (r_1054), EC 5.3.1.1
   dihydroxyacetone phosphate <-> glyceraldehyde 3-phosphate  (cytoplasm)
   Genes: ODQ69158.1 or ODQ69323.1
   Note: Included by getModelFromHomology

156. phosphofructokinase (s7p) (r_0887), EC 2.7.1.11
   ATP + sedoheptulose 7-phosphate -> ADP + H+ + sedoheptulose 1,7-bisphosphate  (cytoplasm)
   Genes: ODQ68926.1
   Note: Included by getModelFromHomology

157. sedoheptulose bisphosphatase (r_2126), EC 3.1.3.37
   sedoheptulose 1,7-bisphosphate -> phosphate + sedoheptulose 7-phosphate  (cytoplasm)
   Genes: ODQ74911.1
   Note: Included by getModelFromHomology

158. ATP phosphoribosyltransferase (r_0225), EC 2.4.2.17
   ATP + PRPP -> 5-phosphoribosyl-ATP + diphosphate  (cytoplasm)
   Genes: ODQ73003.1
   Note: Included by getModelFromHomology

159. phosphoribosyl-ATP pyrophosphatase (r_0910), EC 1.1.1.23, 3.5.4.19, 3.6.1.31
   5-phosphoribosyl-ATP + H2O -> 1-(5-phosphoribosyl)-5'-AMP + diphosphate + H+  (cytoplasm)
   Genes: ODQ72100.1
   Note: Included by getModelFromHomology

160. phosphoribosyl-AMP cyclohydrolase (r_0909), EC 1.1.1.23, 3.5.4.19, 3.6.1.31
   1-(5-phosphoribosyl)-5'-AMP + H2O -> 1-(5-phospho-D-ribosyl)-5-[(5-phospho-D-ribosylamino)methylideneamino]imidazole-4-carboxamide  (cytoplasm)
   Genes: ODQ72100.1
   Note: Included by getModelFromHomology

161. 1-(5-phosphoribosyl)-5-[(5-phosphoribosylamino)methylideneamino)imidazole-4-carboxamide isomerase (r_0007), EC 5.3.1.16
   1-(5-phospho-D-ribosyl)-5-[(5-phospho-D-ribosylamino)methylideneamino]imidazole-4-carboxamide -> 5-[(5-phospho-1-deoxy-D-ribulos-1-ylamino)methylideneamino]-1-(5-phospho-D-ribosyl)imidazole-4-carboxamide  (cytoplasm)
   Genes: ODQ74157.1
   Note: Included by getModelFromHomology

162. Imidazole-glycerol-3-phosphate synthase (r_0563), EC 2.4.2.-, 4.1.3.-
   5-[(5-phospho-1-deoxy-D-ribulos-1-ylamino)methylideneamino]-1-(5-phospho-D-ribosyl)imidazole-4-carboxamide + L-glutamine -> AICAR + D-erythro-1-(imidazol-4-yl)glycerol 3-phosphate + H+ + L-glutamate  (cytoplasm)
   Genes: ODQ74190.1
   Note: Included by getModelFromHomology

163. imidazoleglycerol-phosphate dehydratase (r_0564), EC 4.2.1.19
   D-erythro-1-(imidazol-4-yl)glycerol 3-phosphate -> 3-(imidazol-4-yl)-2-oxopropyl dihydrogen phosphate + H2O  (cytoplasm)
   Genes: ODQ75453.1
   Note: Included by getModelFromHomology

164. guanine phosphoribosyltransferase (r_0527), EC 2.4.2.8
   guanine + PRPP -> diphosphate + GMP  (cytoplasm)
   Genes: ODQ70741.1
   Note: Included by getModelFromHomology

165. hypoxanthine phosphoribosyltransferase (Hypoxanthine) (r_0562), EC 2.4.2.8
   hypoxanthine + PRPP -> diphosphate + IMP  (cytoplasm)
   Genes: ODQ70741.1
   Note: Included by getModelFromHomology

166. phosphoribosylpyrophosphate amidotransferase (r_0915), EC 2.4.2.14
   H2O + L-glutamine + PRPP -> 5-phosphoribosylamine + diphosphate + L-glutamate  (cytoplasm)
   Genes: ODQ73568.1
   Note: Included by getModelFromHomology

167. ribulose 5-phosphate 3-epimerase (r_0984), EC 5.1.3.1
   D-ribulose 5-phosphate <-> D-xylulose 5-phosphate  (cytoplasm)
   Genes: ODQ69509.1
   Note: Included by getModelFromHomology

168. isopentenyl-diphosphate D-isomerase (r_0667), EC 5.3.3.2
   isopentenyl diphosphate <-> prenyl diphosphate(3-)  (cytoplasm)
   Genes: ODQ71283.1
   Note: Included by getModelFromHomology

169. mevalonate kinase (ctp) (r_0736), EC 2.7.1.36
   (R)-mevalonate + CTP -> (R)-5-phosphomevalonic acid + CDP + H+  (cytoplasm)
   Genes: ODQ69215.1 or ODQ70612.1 or ODQ72613.1
   Note: Included by getModelFromHomology

170. nucleoside diphosphate kinase (r_0795), EC 2.7.4.6
   ATP + CDP -> ADP + CTP  (cytoplasm)
   Genes: RHTO_03292
   Note: Identified by MENECO to produce biomass components

171. mevalonate kinase (gtp) (r_0737), EC 2.7.1.36
   (R)-mevalonate + GTP -> (R)-5-phosphomevalonic acid + GDP + H+  (cytoplasm)
   Genes: ODQ69215.1 or ODQ70612.1 or ODQ72613.1
   Note: Included by getModelFromHomology

172. mevalonate kinase (UTP) (r_0738), EC 2.7.1.36
   (R)-mevalonate + UTP -> (R)-5-phosphomevalonic acid + H+ + UDP  (cytoplasm)
   Genes: ODQ69215.1 or ODQ70612.1 or ODQ72613.1
   Note: Included by getModelFromHomology

173. acetyl-CoA carboxylase, reaction (r_0109), EC 6.3.4.14
   acetyl-CoA + ATP + bicarbonate -> ADP + H+ + malonyl-CoA + phosphate  (cytoplasm)
   Genes: ODQ75673.1 and ODQ72018.1
   Note: Included by getModelFromHomology

174. malate synthase (r_0716), EC 2.3.3.9
   acetyl-CoA + glyoxylate + H2O -> (S)-malate + CoA + H+  (cytoplasm)
   Genes: ODQ71705.1
   Note: Included by getModelFromHomology

175. 4-hydroxy-L-threonine synthase (r_0069), EC 4.2.3.1
   4-(phosphonooxy)-L-threonine + H2O -> 4-hydroxy-L-threonine + phosphate  (cytoplasm)
   Genes: ODQ70948.1
   Note: Included by getModelFromHomology

176. acetyl-CoA C-acyltransferase (palmitoyl-CoA) (r_0100), EC 2.3.1.16
   3-oxooctadecanoyl-CoA + CoA -> acetyl-CoA + palmitoyl-CoA  (peroxisome)
   Genes: ODQ76795.1 or ODQ70042.1 or ODQ74452.1 or ODQ76795.1 or ODQ70042.1 or ODQ73140.1 or ODQ74452.1 or ODQ76795.1
   Note: Included by getModelFromHomology

177. citrate synthase, peroxisomal (r_0301), EC 2.3.3.16
   acetyl-CoA + H2O + oxaloacetate -> citrate + CoA + H+  (peroxisome)
   Genes: ODQ75459.1
   Note: Included by getModelFromHomology

178. malate synthase (r_0717), EC 2.3.3.9
   acetyl-CoA + glyoxylate + H2O -> (S)-malate + CoA + H+  (peroxisome)
   Genes: ODQ71705.1
   Note: Included by getModelFromHomology

179. malate dehydrogenase, peroxisomal (r_0715), EC 1.1.1.37
   (S)-malate + NAD <-> H+ + NADH + oxaloacetate  (peroxisome)
   Genes: ODQ71211.1 or ODQ72602.1
   Note: Included by getModelFromHomology

180. aspartate transaminase (r_0218), EC 2.6.1.1
   2-oxoglutarate + L-aspartate <-> L-glutamate + oxaloacetate  (peroxisome)
   Genes: ODQ71164.1 or ODQ72051.1
   Note: Included by getModelFromHomology

181. tyrosine transaminase (r_1065), EC 2.6.1.1
   3-(4-hydroxyphenyl)pyruvate + L-glutamate -> 2-oxoglutarate + L-tyrosine  (peroxisome)
   Genes: ODQ71164.1 or ODQ72051.1
   Note: Included by getModelFromHomology

182. L-erythro-4-hydroxyglutamate:2-oxoglutarate aminotransferase (r_0683), EC 2.6.1.1
   2-oxoglutarate + erythro-4-hydroxy-L-glutamic acid -> 4-hydroxy-2-oxoglutarate + L-glutamate  (peroxisome)
   Genes: ODQ71164.1 or ODQ72051.1
   Note: Included by getModelFromHomology

183. acyl-CoA oxidase (hexadecanoyl-CoA) (r_0123), EC 1.3.3.6
   oxygen + palmitoyl-CoA -> hexadec-2-enoyl-CoA + hydrogen peroxide  (peroxisome)
   Genes: ODQ73567.1
   Note: Included by getModelFromHomology

184. acetyl-CoA C-acyltransferase (tetracosanoyl-CoA) (r_0101), EC 2.3.1.16
   3-oxohexacosanoyl-CoA + CoA -> acetyl-CoA + tetracosanoyl-CoA  (peroxisome)
   Genes: ODQ76795.1 or ODQ70042.1 or ODQ74452.1 or ODQ76795.1 or ODQ70042.1 or ODQ73140.1 or ODQ74452.1 or ODQ76795.1
   Note: Included by getModelFromHomology

185. acyl-CoA oxidase (tetracosanoyl-CoA) (r_2241), EC 1.3.3.6
   oxygen + tetracosanoyl-CoA -> hydrogen peroxide + trans-tetracos-2-enoyl-CoA  (peroxisome)
   Genes: ODQ73567.1
   Note: Included by getModelFromHomology

186. acetyl-CoA C-acyltransferase (myristoyl-CoA) (r_0102), EC 2.3.1.16
   3-oxopalmitoyl-CoA + CoA -> acetyl-CoA + myristoyl-CoA  (peroxisome)
   Genes: ODQ76795.1 or ODQ70042.1 or ODQ74452.1 or ODQ76795.1 or ODQ70042.1 or ODQ73140.1 or ODQ74452.1 or ODQ76795.1
   Note: Included by getModelFromHomology

187. acyl-CoA oxidase (tetradecanoyl-CoA) (r_0125), EC 1.3.3.6
   myristoyl-CoA + oxygen -> hydrogen peroxide + trans-tetradec-2-enoyl-CoA  (peroxisome)
   Genes: ODQ73567.1
   Note: Included by getModelFromHomology

188. acetyl-CoA C-acyltransferase (lauroyl-CoA) (r_0105), EC 2.3.1.16
   3-oxotetradecanoyl-CoA + CoA -> acetyl-CoA + lauroyl-CoA  (peroxisome)
   Genes: ODQ76795.1 or ODQ70042.1 or ODQ74452.1 or ODQ76795.1 or ODQ70042.1 or ODQ73140.1 or ODQ74452.1 or ODQ76795.1
   Note: Included by getModelFromHomology

189. acyl-CoA oxidase (dodecanoyl-CoA) (r_0121), EC 1.3.3.6
   lauroyl-CoA + oxygen -> hydrogen peroxide + trans-dodec-2-enoyl-CoA  (peroxisome)
   Genes: ODQ73567.1
   Note: Included by getModelFromHomology

190. acetyl-CoA C-acyltransferase (octanoyl-CoA) (r_0106), EC 2.3.1.16
   3-oxodecanoyl-CoA + CoA -> acetyl-CoA + octanoyl-CoA  (peroxisome)
   Genes: ODQ76795.1 or ODQ70042.1 or ODQ74452.1 or ODQ76795.1 or ODQ70042.1 or ODQ73140.1 or ODQ74452.1 or ODQ76795.1
   Note: Included by getModelFromHomology

191. acyl-CoA oxidase (octanoyl-CoA) (r_2238), EC 1.3.3.6
   octanoyl-CoA + oxygen -> hydrogen peroxide + trans-oct-2-enoyl-CoA  (peroxisome)
   Genes: ODQ73567.1
   Note: Included by getModelFromHomology

192. acetyl-CoA C-acyltransferase (decanoyl-CoA) (r_0107), EC 2.3.1.16
   3-oxolauroyl-CoA + CoA -> acetyl-CoA + decanoyl-CoA  (peroxisome)
   Genes: ODQ76795.1 or ODQ70042.1 or ODQ74452.1 or ODQ76795.1 or ODQ70042.1 or ODQ73140.1 or ODQ74452.1 or ODQ76795.1
   Note: Included by getModelFromHomology

193. acyl-CoA oxidase (decanoyl-CoA) (r_0120), EC 1.3.3.6
   decanoyl-CoA + oxygen -> hydrogen peroxide + trans-dec-2-enoyl-CoA  (peroxisome)
   Genes: ODQ73567.1
   Note: Included by getModelFromHomology

194. peroxisomal acyl-CoA thioesterase (r_0844), EC 3.1.2.2
   decanoyl-CoA + H2O -> CoA + H+ + decanoate  (peroxisome)
   Genes: ODQ69072.1
   Note: Identified from homology to Yarrowia lipolytica

195. acetyl-CoA synthetase nuclear (r_0114), EC 6.2.1.1
   acetate + ATP + CoA -> acetyl-CoA + AMP + diphosphate  (nucleus)
   Genes: ODQ74542.1
   Note: Included by getModelFromHomology

196. acyl-CoA oxidase (hexacosanoyl-CoA) (r_0122), EC 1.3.3.6
   hexacosanoyl-CoA + oxygen -> hydrogen peroxide + trans-hexacos-2-enoyl-CoA  (peroxisome)
   Genes: ODQ73567.1
   Note: Included by getModelFromHomology

197. adenosine monophosphate deaminase (r_0143), EC 3.5.4.6
   AMP + H+ + H2O -> ammonium + IMP  (cytoplasm)
   Genes: ODQ76237.1
   Note: Included by getModelFromHomology

198. adenylate kinase (r_0148), EC 2.7.4.3
   AMP + ATP -> 2 ADP  (cytoplasm)
   Genes: ODQ72719.1 or ODQ74535.1
   Note: Included by getModelFromHomology

199. adenylate kinase (r_0149), EC 2.7.4.10
   AMP + ATP -> 2 ADP  (mitochondrion)
   Genes: ODQ72719.1 or ODQ74535.1
   Note: Included by getModelFromHomology

200. adenylate kinase (GTP) (r_0150), EC 2.7.4.10
   AMP + GTP <-> ADP + GDP  (mitochondrion)
   Genes: ODQ72719.1 or ODQ74535.1
   Note: Included by getModelFromHomology

201. mitochondrial alcohol dehydrogenase (r_0165), EC 1.1.1.1
   acetaldehyde + H+ + NADH -> ethanol + NAD  (mitochondrion)
   Genes: ODQ68773.1 or ODQ69736.1 or ODQ69736.1
   Note: Included by getModelFromHomology

202. aldehyde dehydrogenase (2-methylbutanol, NAD) (r_0167), EC 1.1.1.1
   2-methylbutanal + H+ + NADH -> 2-methylbutanol + NAD  (mitochondrion)
   Genes: ODQ68773.1 or ODQ69736.1 or ODQ69736.1
   Note: Included by getModelFromHomology

203. aldehyde dehydrogenase (2-phenylethanol, NAD) (r_0169), EC 1.1.1.-, 1.1.1.1, 1.1.1.284
   H+ + NADH + phenylacetaldehyde -> 2-phenylethanol + NAD  (cytoplasm)
   Genes: ODQ68773.1 or ODQ69736.1 or ODQ69736.1 or ODQ73546.1
   Note: Included by getModelFromHomology

204. aldehyde dehydrogenase (2-phenylethanol, NAD) (r_0170), EC 1.1.1.1
   H+ + NADH + phenylacetaldehyde -> 2-phenylethanol + NAD  (mitochondrion)
   Genes: ODQ68773.1 or ODQ69736.1 or ODQ69736.1
   Note: Included by getModelFromHomology

205. aldehyde dehydrogenase (2-phenylethanol, NADP) (r_0171), EC 1.1.1.2
   H+ + NADPH + phenylacetaldehyde -> 2-phenylethanol + NADP(+)  (cytoplasm)
   Genes: ODQ69668.1 or ODQ70217.1 or ODQ70557.1 or ODQ71050.1 or ODQ71243.1 or ODQ72826.1 or ODQ69668.1 or ODQ70217.1 or ODQ70557.1 or ODQ71050.1 or ODQ71243.1 or ODQ72826.1 or ODQ70217.1 or ODQ70557.1 or ODQ71050.1 or ODQ71243.1 or ODQ72826.1 or ODQ69668.1 or ODQ70217.1 or ODQ70557.1 or ODQ71050.1 or ODQ72826.1
   Note: Included by getModelFromHomology

206. aldehyde dehydrogenase (3-aminopropanal, NAD) (r_0172), EC 1.2.1.3
   3-aminopropanal + H2O + NAD -> beta-alanine + 2 H+ + NADH  (cytoplasm)
   Genes: ODQ69510.1 or ODQ70419.1 or ODQ72007.1 or ODQ73381.1 or ODQ75322.1 or ODQ69191.1 or ODQ69510.1 or ODQ70419.1 or ODQ72007.1 or ODQ73381.1 or ODQ75322.1 or ODQ70788.1 or ODQ69191.1 or ODQ69510.1 or ODQ70419.1 or ODQ72007.1 or ODQ73381.1 or ODQ75322.1
   Note: Included by getModelFromHomology

207. pantothenate synthase (r_0843), EC 6.3.2.1
   (R)-pantoate + ATP + beta-alanine -> (R)-pantothenate + AMP + diphosphate + H+  (cytoplasm)
   Genes: ODQ74661.1
   Note: Included by getModelFromHomology

208. aldehyde dehydrogenase (acetylaldehyde, NAD) (r_0174), EC 1.2.1.5
   acetaldehyde + H2O + NAD -> acetate + 2 H+ + NADH  (mitochondrion)
   Genes: ODQ69191.1 or ODQ69510.1 or ODQ70419.1 or ODQ71777.1 or ODQ72007.1 or ODQ73381.1 or ODQ75322.1 or ODQ69510.1 or ODQ70419.1 or ODQ72007.1 or ODQ73381.1 or ODQ75322.1 or ODQ69191.1 or ODQ69510.1 or ODQ70419.1 or ODQ72007.1 or ODQ73381.1 or ODQ75322.1 or ODQ69191.1 or ODQ69510.1 or ODQ70419.1 or ODQ72007.1 or ODQ73381.1 or ODQ75322.1
   Note: Included by getModelFromHomology

209. aldehyde dehydrogenase (indole-3-acetaldehyde, NAD) (r_0176), EC 1.2.1.5
   H2O + indol-3-ylacetaldehyde + NAD -> 2 H+ + indole-3-acetate + NADH  (mitochondrion)
   Genes: ODQ69191.1 or ODQ69510.1 or ODQ70419.1 or ODQ71777.1 or ODQ72007.1 or ODQ73381.1 or ODQ75322.1 or ODQ69510.1 or ODQ70419.1 or ODQ72007.1 or ODQ73381.1 or ODQ75322.1 or ODQ69191.1 or ODQ69510.1 or ODQ70419.1 or ODQ72007.1 or ODQ73381.1 or ODQ75322.1 or ODQ69191.1 or ODQ69510.1 or ODQ70419.1 or ODQ72007.1 or ODQ73381.1 or ODQ75322.1
   Note: Included by getModelFromHomology

210. aldehyde dehydrogenase (isoamyl alcohol, NAD) (r_0180), EC 1.1.1.1
   3-methylbutanal + H+ + NADH -> isoamylol + NAD  (mitochondrion)
   Genes: ODQ68773.1 or ODQ69736.1 or ODQ69736.1
   Note: Included by getModelFromHomology

211. aldehyde dehydrogenase (isobutyl alcohol, NAD) (r_0183), EC 1.1.1.1
   H+ + isobutyraldehyde + NADH -> isobutanol + NAD  (mitochondrion)
   Genes: ODQ68773.1 or ODQ69736.1 or ODQ69736.1
   Note: Included by getModelFromHomology

212. aldehyde dehydrogenase (phenylacetaldehyde, NAD) (r_0185), EC 1.2.1.3
   H2O + NAD + phenylacetaldehyde -> 2 H+ + NADH + phenylacetic acid  (cytoplasm)
   Genes: ODQ69510.1 or ODQ70419.1 or ODQ72007.1 or ODQ73381.1 or ODQ75322.1 or ODQ69191.1 or ODQ69510.1 or ODQ70419.1 or ODQ72007.1 or ODQ73381.1 or ODQ75322.1 or ODQ69191.1 or ODQ69510.1 or ODQ70419.1 or ODQ72007.1 or ODQ73381.1 or ODQ75322.1
   Note: Included by getModelFromHomology

213. aldehyde dehydrogenase (tryptophol, NAD) (r_0187), EC 1.1.1.1
   H+ + indol-3-ylacetaldehyde + NADH -> NAD + tryptophol  (mitochondrion)
   Genes: ODQ68773.1 or ODQ69736.1 or ODQ69736.1
   Note: Included by getModelFromHomology

214. Aminobutyraldehyde dehydrogenase (r_0201), EC 1.2.1.5
   4-aminobutanal + H2O + NAD -> gamma-aminobutyrate + 2 H+ + NADH  (mitochondrion)
   Genes: ODQ69191.1 or ODQ69510.1 or ODQ70419.1 or ODQ71777.1 or ODQ72007.1 or ODQ73381.1 or ODQ75322.1 or ODQ69510.1 or ODQ70419.1 or ODQ72007.1 or ODQ73381.1 or ODQ75322.1 or ODQ69191.1 or ODQ69510.1 or ODQ70419.1 or ODQ72007.1 or ODQ73381.1 or ODQ75322.1 or ODQ69191.1 or ODQ69510.1 or ODQ70419.1 or ODQ72007.1 or ODQ73381.1 or ODQ75322.1
   Note: Included by getModelFromHomology

215. asparagine synthase (glutamine-hydrolysing) (r_0211), EC 6.3.5.4
   ATP + H2O + L-aspartate + L-glutamine -> AMP + diphosphate + H+ + L-asparagine + L-glutamate  (cytoplasm)
   Genes: ODQ72114.1
   Note: Included by getModelFromHomology

216. aspartate kinase (r_0215), EC 2.7.2.4
   ATP + L-aspartate -> 4-phospho-L-aspartate + ADP  (cytoplasm)
   Genes: ODQ76338.1
   Note: Included by getModelFromHomology

217. aspartate-semialdehyde dehydrogenase (r_0219), EC 1.2.1.11
   4-phospho-L-aspartate + H+ + NADPH -> L-aspartate 4-semialdehyde + NADP(+) + phosphate  (cytoplasm)
   Genes: ODQ72485.1
   Note: Included by getModelFromHomology

218. homoserine dehydrogenase (NADH) (r_0546), EC 1.1.1.3
   H+ + L-aspartate 4-semialdehyde + NADH -> L-homoserine + NAD  (cytoplasm)
   Genes: ODQ73084.1
   Note: Included by getModelFromHomology

219. homoserine kinase (r_0548), EC 2.7.1.39
   ATP + L-homoserine -> ADP + H+ + O-phospho-L-homoserine  (cytoplasm)
   Genes: ODQ72588.1
   Note: Included by getModelFromHomology

220. threonine synthase (r_1041), EC 4.2.3.1
   H2O + O-phospho-L-homoserine -> L-threonine + phosphate  (cytoplasm)
   Genes: ODQ70948.1
   Note: Included by getModelFromHomology

221. L-threonine deaminase (r_0692), EC 4.3.1.17, 4.3.1.19
   L-threonine -> 2-oxobutanoate + ammonium  (cytoplasm)
   Genes: ODQ69765.1 or ODQ72615.1
   Note: Included by getModelFromHomology

222. threonine aldolase (r_1040), EC 4.1.2.48
   L-threonine -> acetaldehyde + L-glycine  (cytoplasm)
   Genes: ODQ76686.1 or ODQ76686.1
   Note: Included by getModelFromHomology

223. homoserine dehydrogenase (NADP) (r_0547), EC 1.1.1.3
   H+ + L-aspartate 4-semialdehyde + NADPH -> L-homoserine + NADP(+)  (cytoplasm)
   Genes: ODQ73084.1
   Note: Included by getModelFromHomology

224. C-5 sterol desaturase (r_0242), EC 1.14.19.20
   episterol + H+ + NADPH + oxygen -> ergosta-5,7,24(28)-trien-3beta-ol + 2 H2O + NADP(+)  (cytoplasm)
   Genes: ODQ71101.1
   Note: Included by getModelFromHomology

225. catalase (r_0255), EC 1.11.1.6
   2 hydrogen peroxide -> 2 H2O + oxygen  (cytoplasm)
   Genes: ODQ71374.1 or ODQ72377.1 or ODQ73170.1
   Note: Included by getModelFromHomology

226. catalase (r_0256), EC 1.11.1.6
   2 hydrogen peroxide -> 2 H2O + oxygen  (peroxisome)
   Genes: ODQ71374.1 or ODQ72377.1 or ODQ73170.1 or ODQ73170.1
   Note: Included by getModelFromHomology

227. cis-prenyltransferase step 01 (r_0281), EC 2.5.1.87
   farnesyl diphosphate + isopentenyl diphosphate -> diphosphate + geranylgeranyl diphosphate  (lipid particle)
   Genes: ODQ71134.1
   Note: Included by getModelFromHomology

228. cis-prenyltransferase step 02 (r_0282), EC 2.5.1.87
   geranylgeranyl diphosphate + isopentenyl diphosphate -> diphosphate + pentaprenyl diphosphate  (lipid particle)
   Genes: ODQ71134.1
   Note: Included by getModelFromHomology

229. cis-prenyltransferase step 03 (r_0283), EC 2.5.1.87
   isopentenyl diphosphate + pentaprenyl diphosphate -> diphosphate + hexaprenyl diphosphate  (lipid particle)
   Genes: ODQ71134.1
   Note: Included by getModelFromHomology

230. cis-prenyltransferase step 04 (r_0284), EC 2.5.1.87
   hexaprenyl diphosphate + isopentenyl diphosphate -> diphosphate + heptaprenyl diphosphate  (lipid particle)
   Genes: ODQ71134.1
   Note: Included by getModelFromHomology

231. cis-prenyltransferase step 05 (r_0285), EC 2.5.1.87
   heptaprenyl diphosphate + isopentenyl diphosphate -> diphosphate + octaprenyl diphosphate  (lipid particle)
   Genes: ODQ71134.1
   Note: Included by getModelFromHomology

232. cis-prenyltransferase step 06 (r_0286), EC 2.5.1.87
   isopentenyl diphosphate + octaprenyl diphosphate -> diphosphate + nonaprenyl diphosphate  (lipid particle)
   Genes: ODQ71134.1
   Note: Included by getModelFromHomology

233. cis-prenyltransferase step 07 (r_0287), EC 2.5.1.87
   isopentenyl diphosphate + nonaprenyl diphosphate -> decaprenyl diphosphate + diphosphate  (lipid particle)
   Genes: ODQ71134.1
   Note: Included by getModelFromHomology

234. cis-prenyltransferase step 08 (r_0288), EC 2.5.1.87
   decaprenyl diphosphate + isopentenyl diphosphate -> diphosphate + undecaprenyl diphosphate  (lipid particle)
   Genes: ODQ71134.1
   Note: Included by getModelFromHomology

235. cis-prenyltransferase step 09 (r_0289), EC 2.5.1.87
   isopentenyl diphosphate + undecaprenyl diphosphate -> diphosphate + dodecaprenyl diphosphate  (lipid particle)
   Genes: ODQ71134.1
   Note: Included by getModelFromHomology

236. cis-prenyltransferase step 10 (r_0290), EC 2.5.1.87
   dodecaprenyl diphosphate + isopentenyl diphosphate -> diphosphate + tridecaprenyl diphosphate  (lipid particle)
   Genes: ODQ71134.1
   Note: Included by getModelFromHomology

237. cis-prenyltransferase step 11 (r_0291), EC 2.5.1.87
   isopentenyl diphosphate + tridecaprenyl diphosphate -> diphosphate + tetradecaprenyl diphosphate  (lipid particle)
   Genes: ODQ71134.1
   Note: Included by getModelFromHomology

238. cis-prenyltransferase step 12 (r_0292), EC 2.5.1.87
   isopentenyl diphosphate + tetradecaprenyl diphosphate -> diphosphate + pentadecaprenyl diphosphate  (lipid particle)
   Genes: ODQ71134.1
   Note: Included by getModelFromHomology

239. cis-prenyltransferase step 13 (r_0293), EC 2.5.1.87
   isopentenyl diphosphate + pentadecaprenyl diphosphate -> diphosphate + hexadecaprenyl diphosphate  (lipid particle)
   Genes: ODQ71134.1
   Note: Included by getModelFromHomology

240. cis-prenyltransferase step 14 (r_0294), EC 2.5.1.87
   hexadecaprenyl diphosphate + isopentenyl diphosphate <-> diphosphate + heptadecaprenyl diphosphate  (lipid particle)
   Genes: ODQ71134.1
   Note: Included by getModelFromHomology

241. cis-prenyltransferase step 15 (r_0295), EC 2.5.1.87
   heptadecaprenyl diphosphate + isopentenyl diphosphate <-> diphosphate + octadecaprenyl diphosphate  (lipid particle)
   Genes: ODQ71134.1
   Note: Included by getModelFromHomology

242. cis-prenyltransferase step 16 (r_0296), EC 2.5.1.87
   isopentenyl diphosphate + octadecaprenyl diphosphate -> diphosphate + nonadecaprenyl diphosphate  (lipid particle)
   Genes: ODQ71134.1
   Note: Included by getModelFromHomology

243. cis-prenyltransferase step 17 (r_0297), EC 2.5.1.87
   isopentenyl diphosphate + nonadecaprenyl diphosphate -> diphosphate + icosaprenyl diphosphate  (lipid particle)
   Genes: ODQ71134.1
   Note: Included by getModelFromHomology

244. cis-prenyltransferase step 18 (r_0298), EC 2.5.1.87
   icosaprenyl diphosphate + isopentenyl diphosphate -> diphosphate + henicosaprenyl diphosphate  (lipid particle)
   Genes: ODQ71134.1
   Note: Included by getModelFromHomology

245. cis-prenyltransferase step 19 (r_0299), EC 2.5.1.87
   henicosaprenyl diphosphate + isopentenyl diphosphate -> diphosphate + docosaprenyl diphosphate  (lipid particle)
   Genes: ODQ71134.1
   Note: Included by getModelFromHomology

246. citrate to cis-aconitate(3-), cytoplasmic (r_0303), EC 4.2.1.3
   citrate <-> cis-aconitate + H2O  (cytoplasm)
   Genes: ODQ71902.1 or ODQ72528.1 or ODQ71902.1 or ODQ72528.1
   Note: Included by getModelFromHomology